S-adenosyl-L-methionine salvage I in Roseicyclus elongatus
Subsystem of Roseibacterium-elongatum (paromita98/RECONSTRUCTION-OF-GENOME-SCALE-METABOLIC-MODEL), a genome-scale metabolic model of Roseicyclus elongatus. It holds 4 reactions and 1 gene.

1. 5-Methyltetrahydropteroyltri-L-glutamate:L-homocysteine S-methyltransferase, EC 2.1.1.14
   Homocysteine + 5-Methyltetrahydropteroyltri-L-glutamate -> L-Methionine + Tetrahydropteroyltri-L-glutamate  (cytosol)

2. ATP:L-methionine S-adenosyltransferase, EC 2.5.1.6, 2.4.2.13
   H2O + ATP + L-Methionine -> PPi + Phosphate + H+ + S-Adenosyl-L-methionine  (cytosol)
   Genes: NZ_CP004372_1_1597387_1598565

3. 5-methyltetrahydropteroyltri-L-glutamate:L-selenohomocysteine Se-methyltransferase, EC 2.1.1.14
   5-Methyltetrahydropteroyltri-L-glutamate + Selenohomocysteine <-> Tetrahydropteroyltri-L-glutamate + Selenomethionine  (cytosol)

4. ATP:L-selenomethione S-adenosyltransferase, EC 2.5.1.6, 2.4.2.13
   H2O + ATP + Selenomethionine -> PPi + Phosphate + H+ + Se-Adenosylselenomethionine  (cytosol)
   Genes: NZ_CP004372_1_1597387_1598565